B2M06 (sirno/niche_expansion_data): Transport, extracellular
Organism: an organism or community that the file does not name
29 reactions and 17 genes.
The model file names no subsystems; reactions are grouped by the subsystem or pathway that their identifiers have in BiGG, VMH, KEGG or MetaCyc, so a group may be only a fragment of its pathway.

- Acetaldehyde [extracellular space] <-> Acetaldehyde [cytosol]. Acetaldehyde reversible transport, spontaneous (no gene).
- L-Alanine [extracellular space] + H+ [extracellular space] <-> L-Alanine [cytosol] + H+ [cytosol]. L alanine reversible transport via proton symport, encoded by SEED_fig_6666666_289159_peg_1518.
- L-Alanine [extracellular space] + Sodium [extracellular space] -> L-Alanine [cytosol] + Sodium [cytosol]. Alanine-Sodium symporter, encoded by SEED_fig_6666666_289159_peg_1518.
- Choline [extracellular space] + H+ [extracellular space] <-> Choline [cytosol] + H+ [cytosol]. Choline transport via proton symport, no gene assigned.
- CO2 [extracellular space] <-> CO2 [cytosol]. CO2 transporter via diffusion, spontaneous (no gene).
- Carbon monoxide [cytosol] <-> Carbon monoxide [extracellular space]. CO transporter via diffusion, no gene assigned.
- Deoxyadenosine [extracellular space] + H+ [extracellular space] -> Deoxyadenosine [cytosol] + H+ [cytosol]. Deoxyadenosine transport in via proton symport, encoded by SEED_fig_6666666_289159_peg_1720.
- Deoxycytidine [extracellular space] + H+ [extracellular space] -> Deoxycytidine [cytosol] + H+ [cytosol]. Deoxycytidine transport in via proton symport, encoded by SEED_fig_6666666_289159_peg_1720.
- ATP [cytosol] + H2O [cytosol] + Deoxyribose [extracellular space] -> ADP [cytosol] + H+ [cytosol] + Phosphate [cytosol] + Deoxyribose [cytosol]. Deoxyribose transport via ABC system, encoded by SEED_fig_6666666_289159_peg_201 and SEED_fig_6666666_289159_peg_202 and SEED_fig_6666666_289159_peg_203.
- Deoxyuridine [extracellular space] + H+ [extracellular space] -> Deoxyuridine [cytosol] + H+ [cytosol]. Deoxyuridine transport in via proton symport, encoded by SEED_fig_6666666_289159_peg_1720.
- L-Fucose [extracellular space] + H+ [extracellular space] <-> L-Fucose [cytosol] + H+ [cytosol]. L-fucose transport via proton symport, encoded by SEED_fig_6666666_289159_peg_958.
- D-Glucose [extracellular space] + H+ [extracellular space] -> D-Glucose [cytosol] + H+ [cytosol]. D-glucose transport in via proton symport, encoded by SEED_fig_6666666_289159_peg_914.
- Glycolate [extracellular space] + H+ [extracellular space] <-> Glycolate [cytosol] + H+ [cytosol]. Glycolate transport via proton symport, reversible, no gene assigned.
- Glycine [extracellular space] + H+ [extracellular space] <-> Glycine [cytosol] + H+ [cytosol]. Glycine reversible transport via proton symport, encoded by SEED_fig_6666666_289159_peg_1518.
- Reduced glutathione [extracellular space] -> Reduced glutathione [cytosol]. Glutathione transport, no gene assigned.
- Guanine [extracellular space] + H+ [extracellular space] -> Guanine [cytosol] + H+ [cytosol]. Guanine reversible transport via proton symport, encoded by SEED_fig_6666666_289159_peg_3242.
- H2O [extracellular space] <-> H2O [cytosol]. H2O transport via diffusion, spontaneous (no gene).
- Hydrogen sulfide [extracellular space] <-> Hydrogen sulfide [cytosol]. H2St, spontaneous (no gene).
- H+ [extracellular space] + Hypoxanthine [extracellular space] -> H+ [cytosol] + Hypoxanthine [cytosol]. Hypoxanthine reversible transport via proton symport, encoded by SEED_fig_6666666_289159_peg_3242.
- H+ [extracellular space] + Potassium [extracellular space] -> H+ [cytosol] + Potassium [cytosol]. Potassium reversible transport  via proton symport, encoded by SEED_fig_6666666_289159_peg_1617 or SEED_fig_6666666_289159_peg_1912 or (SEED_fig_6666666_289159_peg_1912 and SEED_fig_6666666_289159_peg_1913).
- H+ [extracellular space] + Lactose [extracellular space] <-> H+ [cytosol] + Lactose [cytosol]. Lactose transport via proton symport, no gene assigned.
- Sodium [cytosol] + H+ [extracellular space] -> H+ [cytosol] + Sodium [extracellular space]. Sodium proton antiporter  HNA is 11, encoded by SEED_fig_6666666_289159_peg_3250 or SEED_fig_6666666_289159_peg_529.
- 2 Sodium [cytosol] + 3 H+ [extracellular space] -> 3 H+ [cytosol] + 2 Sodium [extracellular space]. Sodium proton antiporter (H:NA is 1.5), encoded by SEED_fig_6666666_289159_peg_1425.
- Ammonium [extracellular space] <-> Ammonium [cytosol]. Ammonia reversible transport, encoded by SEED_fig_6666666_289159_peg_1125 (can also be spontaneous).
- Nitric oxide [extracellular space] <-> Nitric oxide [cytosol]. NO transport (diffusion), no gene assigned.
- O2 [extracellular space] <-> O2 [cytosol]. O2 transport  diffusion, spontaneous (no gene).
- H+ [extracellular space] + Phosphate [extracellular space] <-> H+ [cytosol] + Phosphate [cytosol]. Phosphate reversible transport via symport, encoded by SEED_fig_6666666_289159_peg_2669.
- H+ [extracellular space] + L-Proline [extracellular space] <-> H+ [cytosol] + L-Proline [cytosol]. L proline reversible transport via proton symport, encoded by SEED_fig_6666666_289159_peg_946.
- H+ [extracellular space] + Uridine [extracellular space] -> H+ [cytosol] + Uridine [cytosol]. Uridine transport in via proton symport, encoded by SEED_fig_6666666_289159_peg_1720.

Genes: SEED_fig_6666666_289159_peg_1518, SEED_fig_6666666_289159_peg_1720, SEED_fig_6666666_289159_peg_201, SEED_fig_6666666_289159_peg_202, SEED_fig_6666666_289159_peg_203, SEED_fig_6666666_289159_peg_958, SEED_fig_6666666_289159_peg_914, SEED_fig_6666666_289159_peg_3242, SEED_fig_6666666_289159_peg_1617, SEED_fig_6666666_289159_peg_1912, SEED_fig_6666666_289159_peg_1913, SEED_fig_6666666_289159_peg_3250, SEED_fig_6666666_289159_peg_529, SEED_fig_6666666_289159_peg_1425, SEED_fig_6666666_289159_peg_1125, SEED_fig_6666666_289159_peg_2669, SEED_fig_6666666_289159_peg_946